Cardiolipin Biosynthesis CL(i-15:0/16:0/i-19:0/a-21:0) (SMP0316050, PW321715)

Organism: Mus musculus
Category: Metabolite Pathway / Metabolic
Propagated by homology from PW237853

Description
Cardiolipin (CL) is an important component of the inner mitochondrial membrane where it constitutes about 20% of the total lipid composition. It is essential for the optimal function of numerous enzymes that are involved in mitochondrial energy metabolism (Wikipedia). Cardiolipin biosynthesis occurs mainly in the mitochondria, but there also exists an alternative synthesis route for CDP-diacylglycerol that takes place in the endoplasmic reticulum. This second route may supplement this pathway. All membrane-localized enzymes are coloured dark green in the image. First, dihydroxyacetone phosphate (or glycerone phosphate) from glycolysis is used by the cytosolic enzyme glycerol-3-phosphate dehydrogenase [NAD(+)] to synthesize sn-glycerol 3-phosphate. Second, the mitochondrial outer membrane enzyme glycerol-3-phosphate acyltransferase esterifies an acyl-group to the sn-1 position of sn-glycerol 3-phosphate to form 1-acyl-sn-glycerol 3-phosphate (lysophosphatidic acid or LPA). Third, the enzyme 1-acyl-sn-glycerol-3-phosphate acyltransferase converts LPA into phosphatidic acid (PA or 1,2-diacyl-sn-glycerol 3-phosphate) by esterifying an acyl-group to the sn-2 position of the glycerol backbone. PA is then transferred to the inner mitochondrial membrane to continue cardiolipin synthesis. Fourth, magnesium-dependent phosphatidate cytidylyltransferase catalyzes the conversion of PA into CDP-diacylglycerol. Fifth, CDP-diacylglycerol--glycerol-3-phosphate 3-phosphatidyltransferase synthesizes phosphatidylglycerophosphate (PGP). Sixth, phosphatidylglycerophosphatase and protein-tyrosine phosphatase dephosphorylates PGP to form phosphatidylglycerol (PG). Last, cardiolipin synthase catalyzes the synthesis of cardiolipin by transferring a phosphatidyl group from a second CDP-diacylglycerol to PG. It requires a divalent metal cation cofactor.

Reactions among these elements
1. Dihydroxyacetone phosphate + NADH => Glycerol 3-phosphate + NAD; catalyst: Glycerol-3-phosphate dehydrogenase [NAD(+)], cytoplasmic (Gpd1)
2. Isopentadecanoyl-CoA + Glycerol 3-phosphate => Coenzyme A + LysoPA(i-15:0/0:0); catalyst: Glycerol-3-phosphate acyltransferase

Proteins
Glycerol-3-phosphate dehydrogenase [NAD(+)], cytoplasmic (Gpd1, P13707); Glycerol-3-phosphate dehydrogenase [NAD(+)], cytoplasmic (Gpd1, Q5DTS5); 1-Acyl-sn-glycerol-3-phosphate acyltransferase epsilon (Agpat5, Q9D1E8); 1-acyl-sn-glycerol-3-phosphate acyltransferase epsilon (Agpat5, Q8CGN6); Phosphatidate cytidylyltransferase 2 (Cds2, Q99L43); Phosphatidate cytidylyltransferase 2 (Cds2, Q6NSU1); CDP-diacylglycerol--glycerol-3-phosphate 3-phosphatidyltransferase, mitochondrial (Pgs1, Q8BHF7); CDP-diacylglycerol--glycerol-3-phosphate 3-phosphatidyltransferase, mitochondrial (Pgs1, Q8R4R7); Phosphatidylglycerophosphatase and protein-tyrosine phosphatase 1 (Ptpmt1, Q66GT5); Phosphatidylglycerophosphatase and protein-tyrosine phosphatase 1 (Ptpmt1, Q9D622); Glycerol-3-phosphate acyltransferase; Cardiolipin synthase

Genes in the diagram
Gpam, Crls1

Metabolites
CDP-DG(i-19:0/a-21:0); Coenzyme A; Cytidine monophosphate; Cytidine triphosphate; Dihydroxyacetone phosphate; Glycerol 3-phosphate; Hydrogen Ion; Isopentadecanoyl-CoA; LysoPA(i-15:0/0:0); NAD; NADH; PA(i-15:0/16:0); PG(16:0/16:0); Phosphate; Pyrophosphate; Water

References
PMID 3027100, PMID 3755721, PMID 3015943, PMID 1721057, PMID 16682971, PMID 16141072